octane oxidation in Stanieria cyanosphaera
Subsystem of Stanieria-Cyanosphaera (paromita98/RECONSTRUCTION-OF-GENOME-SCALE-METABOLIC-MODEL), a genome-scale metabolic model of Stanieria cyanosphaera. It holds 59 reactions and 1 gene.

1. 2,5-dioxopentanoate:NADP+ 5-oxidoreductase (rxn00196_c0), EC 1.2.1.26
   H2O + NADP + 2,5-Dioxopentanoate <=> 2 H+ + 2-Oxoglutarate + NADPH  (cytosol)
   Genes: NC_019748_1_2866264_2867790

2. Acetaldehyde:NAD+ oxidoreductase (rxn00506_c0), EC 1.2.1.3, 1.1.1.70
   H2O + NAD + Acetaldehyde => 2 H+ + NADH + Acetate  (cytosol)
   Genes: NC_019748_1_2866264_2867790

3. 3-aminopropanal:NAD+ oxidoreductase (rxn00653_c0), EC 1.2.1.3, 1.1.1.70
   2 H+ + NADH + beta-Alanine <=> H2O + NAD + 3-Aminopropanal  (cytosol)
   Genes: NC_019748_1_2866264_2867790

4. Butanoate:CoA ligase (AMP-forming) (rxn00873_c0), EC 6.2.1.3
   ATP + CoA + Butyrate => PPi + H+ + AMP + Butyryl-CoA  (cytosol)

5. Palmitate:CoA ligase (AMP-forming) (rxn00947_c0), EC 6.2.1.3
   ATP + CoA + Palmitate => PPi + H+ + AMP + Palmitoyl-CoA  (cytosol)

6. D-Glyceraldehyde:NAD+ oxidoreductase (rxn01286_c0), EC 1.2.1.3, 1.1.1.70
   H2O + NAD + D-Glyceraldehyde => 2 H+ + NADH + Glycerate  (cytosol)
   Genes: NC_019748_1_2866264_2867790

7. 4-Aminobutyraldehyde:NAD+ oxidoreductase (rxn01459_c0), EC 1.2.1.3, 1.1.1.70
   H2O + NADP + 4-Aminobutanal => 2 H+ + NADPH + GABA  (cytosol)
   Genes: NC_019748_1_2866264_2867790

8. 4-aminobutanal:NAD+ 1-oxidoreductase (rxn01851_c0), EC 1.2.1.3, 1.1.1.70
   H2O + NAD + 4-Aminobutanal => 2 H+ + NADH + GABA  (cytosol)
   Genes: NC_019748_1_2866264_2867790

9. Indole-3-acetaldehyde:NAD+ oxidoreductase (rxn01937_c0), EC 1.2.1.3, 1.1.1.70
   H2O + NAD + Indoleacetaldehyde <=> 2 H+ + NADH + Indoleacetate  (cytosol)
   Genes: NC_019748_1_2866264_2867790

10. 2-Propyn-1-al:NAD+ oxidoreductase (rxn02106_c0), EC 1.2.1.3, 1.1.1.70
   H2O + NAD + 2-Propyn-1-al <=> 2 H+ + NADH + Propynoate  (cytosol)
   Genes: NC_019748_1_2866264_2867790

11. D-Glucuronolactone:NAD+ oxidoreductase (rxn02122_c0), EC 1.2.1.3, 1.1.1.70
   2 H2O + NAD + Glucurone => 3 H+ + NADH + D-Glucarate  (cytosol)
   Genes: NC_019748_1_2866264_2867790

12. 4-Trimethylammoniobutanal:NAD+ 1-oxidoreductase (rxn02350_c0), EC 1.2.1.47
   H2O + NAD + 4-Trimethylammoniobutanal <=> 2 H+ + NADH + gamma-butyrobetaine  (cytosol)
   Genes: NC_019748_1_2866264_2867790

13. 3,4-Dihydroxyphenylacetaldehyde:NAD+ oxidoreductase (rxn02364_c0), EC 1.2.1.3, 1.1.1.70
   H2O + NAD + Protocatechuatealdehyde <=> 2 H+ + NADH + Homoprotocatechuate  (cytosol)
   Genes: NC_019748_1_2866264_2867790

14. (S)-Methylmalonate semialdehyde:NAD+ oxidoreductase (rxn02729_c0), EC 1.2.1.3, 1.1.1.70
   H2O + NAD + 3-Oxo-2-methylpropanoate <=> 2 H+ + NADH + Methylmalonate  (cytosol)
   Genes: NC_019748_1_2866264_2867790

15. Imidazole acetaldehyde:NAD+ oxidoreductase (rxn02853_c0), EC 1.2.1.3, 1.1.1.70
   H2O + NAD + Imidazole acetaldehyde <=> 2 H+ + NADH + 4-Imidazoleacetate  (cytosol)
   Genes: NC_019748_1_2866264_2867790

16. 3alpha,7alpha-Dihydroxy-5beta-cholestan-26-al:NAD+ oxidoreductase (rxn03106_c0), EC 1.2.1.3, 1.1.1.70
   H2O + NAD + 3alpha,7alpha-Dihydroxy-5beta-cholestan-26-al <=> 2 H+ + NADH + 3alpha,7alpha-Dihydroxy-5beta-cholestanate  (cytosol)
   Genes: NC_019748_1_2866264_2867790

17. 3,4-Dihydroxymandelaldehyde:NAD+ oxidoreductase (rxn03335_c0), EC 1.2.1.3, 1.1.1.70
   H2O + NAD + 3,4-Dihydroxymandelaldehyde <=> 2 H+ + NADH + Dihydroxymandelic acid  (cytosol)
   Genes: NC_019748_1_2866264_2867790

18. 3-Methoxy-4-hydroxyphenylglycolaldehyde:NAD+ oxidoreductase (rxn03343_c0), EC 1.2.1.3, 1.1.1.70
   H2O + NAD + 3-Methoxy-4-hydroxyphenylglycolaldehyde <=> 2 H+ + NADH + Vanillylmandelic acid  (cytosol)
   Genes: NC_019748_1_2866264_2867790

19. 5-Hydroxyindoleacetaldehyde:NAD+ oxidoreductase (rxn03354_c0), EC 1.2.1.3, 1.1.1.70
   H2O + NAD + 5-Hydroxyindoleacetaldehyde <=> 2 H+ + NADH + 5-Hydroxyindoleacetate  (cytosol)
   Genes: NC_019748_1_2866264_2867790

20. N4-Acetylaminobutanal:NAD+ oxidoreductase (rxn03423_c0), EC 1.2.1.3, 1.1.1.70
   H2O + NAD + N4-Acetylaminobutanal <=> 2 H+ + NADH + 4-Acetamidobutanoate  (cytosol)
   Genes: NC_019748_1_2866264_2867790

21. Chloroacetaldehyde:NAD+ oxidoreductase (rxn03598_c0), EC 1.2.1.3, 1.1.1.70
   H2O + NAD + 2-Chloroethanal <=> 2 H+ + NADH + Chloroacetic acid  (cytosol)
   Genes: NC_019748_1_2866264_2867790

22. Aldehyde:NAD+ oxidoreductase (rxn04234_c0), EC 1.2.1.3, 1.1.1.70
   H2O + NAD + Perillaldehyde <=> 2 H+ + NADH + Perillic acid  (cytosol)
   Genes: NC_019748_1_2866264_2867790

23. Arachidonic acid:oxygen 1-oxidoreductase (rxn04847_c0), EC 1.14.15.3
   H+ + O2 + NADPH + Arachidonate => H2O + NADP + 20-HETE  (cytosol)

24. FACOAL140(ISO) (rxn05247_c0), EC 6.2.1.3
   ATP + CoA + fa1 => PPi + AMP + fa1coa  (cytosol)

25. FACOAL150(anteiso) (rxn05248_c0), EC 6.2.1.3
   ATP + CoA + fa4 => PPi + AMP + fa4coa  (cytosol)

26. FACOAL150(ISO) (rxn05249_c0), EC 6.2.1.3
   ATP + CoA + fa3 => PPi + AMP + fa3coa  (cytosol)

27. FACOAL160(ISO) (rxn05250_c0), EC 6.2.1.3
   ATP + CoA + fa6 => PPi + AMP + fa6coa  (cytosol)

28. FACOAL170(anteiso) (rxn05251_c0), EC 6.2.1.3
   ATP + CoA + fa12 => PPi + AMP + fa12coa  (cytosol)

29. FACOAL170(ISO) (rxn05252_c0), EC 6.2.1.3
   ATP + CoA + fa11 => PPi + AMP + fa11coa  (cytosol)

30. acyl-coenzyme A ligase (rxn05736_c0), EC 6.2.1.3
   ATP + CoA + Myristic acid => PPi + H+ + AMP + Myristoyl-CoA  (cytosol)

31. Rubredoxin:NAD+ oxidoreductase (rxn06071_c0), EC 1.18.1.3
   H+ + NAD + 2 Reduced rubredoxin <=> NADH + 2 Oxidized rubredoxin  (cytosol)

32. Octane,reduced-rubredoxin:oxygen 1-oxidoreductase (rxn06268_c0), EC 1.14.15.3
   2 H+ + O2 + 2 Reduced rubredoxin + Octane => H2O + 2 Oxidized rubredoxin + 1-Octanol  (cytosol)

33. fatty-acid-CoA ligase (decanoate transport via vectoral Co-A coupling) (rxn08448_c0), EC 6.2.1.3
   ATP [cytosol] + CoA [cytosol] + H+ [extracellular space] + Decanoate [extracellular space] => PPi [cytosol] + 2 H+ [cytosol] + AMP [cytosol] + Decanoyl-CoA [cytosol]

34. fatty-acid-CoA ligase (dodecanoate transport via vectoral Co-A coupling) (rxn08449_c0), EC 6.2.1.3
   ATP [cytosol] + CoA [cytosol] + H+ [extracellular space] + ddca [extracellular space] => PPi [cytosol] + 2 H+ [cytosol] + AMP [cytosol] + Lauroyl-CoA [cytosol]

35. fatty-acid-CoA ligase (tetradecanoate transport via vectoral Co-A coupling) (rxn08450_c0), EC 6.2.1.3
   ATP [cytosol] + CoA [cytosol] + H+ [extracellular space] + Myristic acid [extracellular space] => PPi [cytosol] + 2 H+ [cytosol] + AMP [cytosol] + Myristoyl-CoA [cytosol]

36. fatty-acid-CoA ligase (tetradecenoate transport via vectoral Co-A coupling) (rxn08451_c0), EC 6.2.1.3
   ATP [cytosol] + CoA [cytosol] + H+ [extracellular space] + tetradecenoate [extracellular space] => PPi [cytosol] + H+ [cytosol] + AMP [cytosol] + Tetradecenoyl-CoA [cytosol]

37. fatty-acid-CoA ligase (hexadecanoate transport via vectoral Co-A coupling) (rxn08452_c0), EC 6.2.1.3
   ATP [cytosol] + CoA [cytosol] + H+ [extracellular space] + Palmitate [extracellular space] => PPi [cytosol] + 2 H+ [cytosol] + AMP [cytosol] + Palmitoyl-CoA [cytosol]

38. fatty-acid-CoA ligase (hexadecenoate transport via vectoral Co-A coupling) (rxn08453_c0), EC 6.2.1.3
   ATP [cytosol] + CoA [cytosol] + H+ [extracellular space] + hexadecenoate [extracellular space] => PPi [cytosol] + H+ [cytosol] + AMP [cytosol] + Hexadecenoyl-CoA [cytosol]

39. fatty-acid-CoA ligase (octadecanoate transport via vectoral Co-A coupling) (rxn08454_c0), EC 6.2.1.3
   ATP [cytosol] + CoA [cytosol] + H+ [extracellular space] + ocdca [extracellular space] => PPi [cytosol] + 2 H+ [cytosol] + AMP [cytosol] + strcoa [cytosol]

40. fatty-acid-CoA ligase (octadecenoate transport via vectoral Co-A coupling) (rxn08455_c0), EC 6.2.1.3
   ATP [cytosol] + CoA [cytosol] + H+ [extracellular space] + octadecenoate [extracellular space] => PPi [cytosol] + H+ [cytosol] + AMP [cytosol] + Octadecenoyl-CoA [cytosol]

41. fatty-acid-CoA ligase (hexanoate transport via vectoral Co-A coupling) (rxn08456_c0), EC 6.2.1.3
   ATP [cytosol] + CoA [cytosol] + H+ [extracellular space] + Hexanoate [extracellular space] => PPi [cytosol] + 2 H+ [cytosol] + AMP [cytosol] + Hexanoyl-CoA [cytosol]

42. fatty-acid-CoA ligase (octanoate transport via vectoral Co-A coupling) (rxn08457_c0), EC 6.2.1.3
   ATP [cytosol] + CoA [cytosol] + H+ [extracellular space] + octanoate [extracellular space] => PPi [cytosol] + 2 H+ [cytosol] + AMP [cytosol] + Octanoyl-CoA [cytosol]

43. fatty-acid--CoA ligase (octadecynoate) (rxn09447_c0), EC 6.2.1.3
   ATP + CoA + octadecynoate => PPi + AMP + Octadecynoyl-CoA  (cytosol)

44. acyl-coenzyme A ligase (rxn09449_c0), EC 6.2.1.3
   ATP + CoA + ocdca => PPi + H+ + AMP + strcoa  (cytosol)

45. acyl-coenzyme A ligase (rxn09452_c0), EC 6.2.1.3
   ATP + CoA + ddca => PPi + H+ + AMP + Lauroyl-CoA  (cytosol)

46. fatty-acid--CoA ligase (decanoate), peroxisomal (rxn09453_c0), EC 6.2.1.3
   ATP + CoA + Decanoate => PPi + H+ + AMP + Decanoyl-CoA  (cytosol)

47. 1-octanal dehydrogenase (NAD+) (rxn09975_c0), EC 1.2.1.3, 1.1.1.70
   H2O + NAD + octanal <=> 2 H+ + NADH + octanoate  (cytosol)
   Genes: NC_019748_1_2866264_2867790

48. octanoyl-CoA ligase (rxn09444_c0), EC 6.2.1.3
   ATP + CoA + octanoate => PPi + H+ + AMP + Octanoyl-CoA  (cytosol)

49. fatty aldehyde dehydrogenase (rxn19124_c0), EC 1.2.1.3, 1.1.1.70
   H2O + NAD + 1-Octanal <=> 2 H+ + NADH + octanoate  (cytosol)
   Genes: NC_019748_1_2866264_2867790

50. fatty-acid--CoA ligase (Iso-C16:1) (rxn10019_c0), EC 6.2.1.3
   ATP + CoA + Fatty acid (Iso-C16:1) <=> PPi + H+ + AMP + Iso-C16:1 CoA  (cytosol)

51. fatty-acid--CoA ligase (anteiso-C17:1) (rxn10020_c0), EC 6.2.1.3
   ATP + CoA + Fatty acid (Anteiso-C17:1) <=> PPi + H+ + AMP + Anteiso-C17:1 CoA  (cytosol)

52. fatty-acid--CoA ligase (Iso-C17:1) (rxn10021_c0), EC 6.2.1.3
   ATP + CoA + Fatty acid (Iso-C17:1) <=> PPi + H+ + AMP + Iso-C17:1 CoA  (cytosol)

53. fatty-acid--CoA ligase (Iso-C14:0) (rxn10404_c0), EC 6.2.1.3
   ATP + CoA + fa1 => PPi + AMP + Iso-C14:0 CoA  (cytosol)

54. fatty-acid--CoA ligase (anteiso-C15:0) (rxn10405_c0), EC 6.2.1.3
   ATP + CoA + fa4 => PPi + AMP + Anteiso-C15:0 CoA  (cytosol)

55. fatty-acid--CoA ligase (Iso-C15:0) (rxn10406_c0), EC 6.2.1.3
   ATP + CoA + fa3 => PPi + AMP + Iso-C15:0 CoA  (cytosol)

56. fatty-acid--CoA ligase (Iso-C16:0) (rxn10407_c0), EC 6.2.1.3
   ATP + CoA + fa6 => PPi + AMP + Iso-C16:0 CoA  (cytosol)

57. fatty-acid--CoA ligase (Iso-C17:0) (rxn10409_c0), EC 6.2.1.3
   ATP + CoA + fa11 => PPi + AMP + Iso-C17:0 CoA  (cytosol)

58. acyl coa transferase (c18:1(c9)) (rxn12282_c0), EC 6.2.1.3
   ATP + CoA + Oleate => PPi + H+ + AMP + cis-octadec-9-enoyl-coa  (cytosol)

59. 3-Butyn-1-al:NAD+ oxidoreductase (rxn33160_c0), EC 1.2.1.3, 1.1.1.70
   H2O + NAD + 3-Butyn-1-al <=> 2 H+ + NADH + 3-Butynoate  (cytosol)
   Genes: NC_019748_1_2866264_2867790